ecModel (SysBioChalmers/EnzymeConstrained_humanModels): Glycerophospholipid metabolism (part 1 of 2)
Organism: Homo sapiens
286 reactions and 73 genes.

- alkyl-glycerone-3-phosphate + fatty acid-LD-TG2 pool -> 2-acyl-1-alkyl-sn-glycero-3-phosphate + H2O in the cytosol. HMR_7597, no gene assigned.
- 1-alkyl-2-acylglycerophosphoethanolamine + H+ + NADPH + O2 -> 2 H2O + NADP+ + O-1-alk-1-enyl-2-acyl-sn-glycero-3-phosphoethanolamine in the cytosol. HMR_7601 (EC 1.14.99.19), no gene assigned.
- ATP + glycerol -> pmet_HMR_0448 in the mitochondria. (arm), encoded by GK5 or GK.
- pmet_HMR_0448 [mitochondria] + 1.6633e-07 prot_Q6ZS86 [extracellular] -> ADP [mitochondria] + H+ [mitochondria] + sn-glycerol-3-phosphate [mitochondria]. (No1), encoded by GK5.
- acyl-CoA-CL pool + sn-glycerol-3-phosphate -> pmet_HMR_0579 in the mitochondria. (arm), encoded by GPAM or GPAT3 or GPAT4 or GPAT2.
- 0.0030259 prot_Q9HCL2 [extracellular] + pmet_HMR_0579 [mitochondria] -> 1-acylglycerol-3P-CL pool [mitochondria] + CoA [mitochondria]. (No1), encoded by GPAM.
- 1-acylglycerol-3P-CL pool + acyl-CoA-CL pool -> pmet_HMR_0580 in the mitochondria. (arm), encoded by ABHD5 or AGPAT5 or AGPAT3 or AGPAT2 or MBOAT1 or LCLAT1 or AGPAT1.
- 1.4172e-07 prot_Q8WTS1 [extracellular] + pmet_HMR_0580 [mitochondria] -> CoA [mitochondria] + phosphatidate-CL pool [mitochondria]. (No1), encoded by ABHD5.
- CTP + H+ + phosphatidate-CL pool -> pmet_HMR_0581 in the mitochondria. (arm), encoded by CDS2 or CDS1.
- pmet_HMR_0581 [mitochondria] + 3.1141e-05 prot_O95674 [extracellular] -> CDP-diacylglycerol-CL pool [mitochondria] + PPi [mitochondria]. (No1), encoded by CDS2.
- CDP-diacylglycerol-CL pool [mitochondria] + sn-glycerol-3-phosphate [mitochondria] + 2.3148e-05 prot_Q32NB8 [extracellular] -> CMP [mitochondria] + PGP-CL pool [mitochondria]. (No1), encoded by PGS1.
- H2O + PGP-CL pool -> PG-CL pool + Pi in the mitochondria. HMR_0584 (EC 3.1.3.27), no gene assigned.
- CDP-diacylglycerol-CL pool [mitochondria] + PG-CL pool [mitochondria] + 67.7507 prot_Q9UJA2 [extracellular] -> CL pool [mitochondria] + CMP [mitochondria]. (No1), encoded by CRLS1.
- pmet_HMR_0581 [mitochondria] + 3.1141e-05 prot_Q92903 [extracellular] -> CDP-diacylglycerol-CL pool [mitochondria] + PPi [mitochondria]. (No2), encoded by CDS1.
- 1.4172e-07 prot_Q9NUQ2 [extracellular] + pmet_HMR_0580 [mitochondria] -> CoA [mitochondria] + phosphatidate-CL pool [mitochondria]. (No2), encoded by AGPAT5.
- 1.4172e-07 prot_Q9NRZ7 [extracellular] + pmet_HMR_0580 [mitochondria] -> CoA [mitochondria] + phosphatidate-CL pool [mitochondria]. (No3), encoded by AGPAT3.
- 1.4172e-07 prot_O15120 [extracellular] + pmet_HMR_0580 [mitochondria] -> CoA [mitochondria] + phosphatidate-CL pool [mitochondria]. (No4), encoded by AGPAT2.
- 1.4172e-07 prot_Q6ZNC8 [extracellular] + pmet_HMR_0580 [mitochondria] -> CoA [mitochondria] + phosphatidate-CL pool [mitochondria]. (No5), encoded by MBOAT1.
- 1.4172e-07 prot_Q6UWP7 [extracellular] + pmet_HMR_0580 [mitochondria] -> CoA [mitochondria] + phosphatidate-CL pool [mitochondria]. (No6), encoded by LCLAT1.
- 1.4172e-07 prot_Q99943 [extracellular] + pmet_HMR_0580 [mitochondria] -> CoA [mitochondria] + phosphatidate-CL pool [mitochondria]. (No7), encoded by AGPAT1.
- 0.0030259 prot_Q53EU6 [extracellular] + pmet_HMR_0579 [mitochondria] -> 1-acylglycerol-3P-CL pool [mitochondria] + CoA [mitochondria]. (No2), encoded by GPAT3.
- 0.0030259 prot_Q86UL3 [extracellular] + pmet_HMR_0579 [mitochondria] -> 1-acylglycerol-3P-CL pool [mitochondria] + CoA [mitochondria]. (No3), encoded by GPAT4.
- 0.0030259 prot_Q6NUI2 [extracellular] + pmet_HMR_0579 [mitochondria] -> 1-acylglycerol-3P-CL pool [mitochondria] + CoA [mitochondria]. (No4), encoded by GPAT2.
- pmet_HMR_0448 [mitochondria] + 1.6633e-07 prot_P32189 [extracellular] -> ADP [mitochondria] + H+ [mitochondria] + sn-glycerol-3-phosphate [mitochondria]. (No2), encoded by GK.
- ATP + glycerol -> pmet_HMR_0450 in the cytosol. (arm), encoded by GK5 or GK.
- 1.6633e-07 prot_Q6ZS86 [extracellular] + pmet_HMR_0450 [cytosol] -> ADP [cytosol] + H+ [cytosol] + sn-glycerol-3-phosphate [cytosol]. (No1), encoded by GK5.
- sn-glycerol-3-phosphate [cytosol] + ubiquinone [mitochondria] + 8.3417e-06 prot_P43304 [extracellular] -> DHAP [cytosol] + ubiquinol [mitochondria]. (No1), encoded by GPD2.
- DHAP [cytosol] + H+ [cytosol] + NADPH [cytosol] + 1.1574e-06 prot_P21695 [extracellular] -> NADP+ [cytosol] + sn-glycerol-3-phosphate [cytosol]. (No1), encoded by GPD1.
- FAD [cytosol] + sn-glycerol-3-phosphate [cytosol] + 8.3417e-06 prot_P43304 [extracellular] -> DHAP [cytosol] + FADH2 [cytosol]. (No1), encoded by GPD2.
- DHAP + H+ + NADH -> pmet_HMR_0479 in the cytosol. (arm), encoded by GPD1L or GPD1.
- pmet_HMR_0479 [cytosol] + 1.1574e-06 prot_Q8N335 [extracellular] -> NAD+ [cytosol] + sn-glycerol-3-phosphate [cytosol]. (No1), encoded by GPD1L.
- CDP-diacylglycerol-LD-PI pool [cytosol] + sn-glycerol-3-phosphate [cytosol] + 2.3148e-05 prot_Q32NB8 [extracellular] -> CMP [cytosol] + H+ [cytosol] + PGP-CL pool [cytosol]. Phosphatidyl-CMP: Glycerophosphate Phosphatidyltransferase (No1), encoded by PGS1.
- H2O [cytosol] + PGP-CL pool [cytosol] + 1.0767e-06 prot_Q8WUK0 [extracellular] -> Pi [cytosol] + PG-CL pool [cytosol]. Phosphatidylglycerol Phosphate Phosphatase (Homo Sapiens) (No1), encoded by PTPMT1.
- CDP-diacylglycerol-LD-PI pool [cytosol] + PG-CL pool [cytosol] + 67.7507 prot_Q9UJA2 [extracellular] -> CL pool [cytosol] + CMP [cytosol] + H+ [cytosol]. Cardiolipin Synthase (Homo Sapiens) (No1), encoded by CRLS1.
- 1.1574e-06 prot_P21695 [extracellular] + pmet_HMR_0479 [cytosol] -> NAD+ [cytosol] + sn-glycerol-3-phosphate [cytosol]. (No2), encoded by GPD1.
- 1.6633e-07 prot_P32189 [extracellular] + pmet_HMR_0450 [cytosol] -> ADP [cytosol] + H+ [cytosol] + sn-glycerol-3-phosphate [cytosol]. (No2), encoded by GK.
- DHAP + H+ + NADH -> pmet_HMR_0481 in the peroxisome. (arm), encoded by GPD1L or GPD1.
- 1.1574e-06 prot_Q8N335 [extracellular] + pmet_HMR_0481 [peroxisome] -> NAD+ [peroxisome] + sn-glycerol-3-phosphate [peroxisome]. (No1), encoded by GPD1L.
- 1.1574e-06 prot_P21695 [extracellular] + pmet_HMR_0481 [peroxisome] -> NAD+ [peroxisome] + sn-glycerol-3-phosphate [peroxisome]. (No2), encoded by GPD1.
- 1-acylglycerol-3P-LD-PC pool + acyl-CoA-LD-PC pool -> pmet_HMR_0589 in the cytosol. (arm), encoded by ABHD5 or AGPAT5 or AGPAT3 or AGPAT2 or MBOAT1 or LCLAT1 or AGPAT1.
- 1.4172e-07 prot_Q8WTS1 [extracellular] + pmet_HMR_0589 [cytosol] -> CoA [cytosol] + phosphatidate-LD-PC pool [cytosol]. (No1), encoded by ABHD5.
- H2O + phosphatidate-LD-PC pool -> pmet_HMR_0597 in the cytosol. (arm), encoded by LPIN2 or PLPPR2 or LPIN1 or PLPP2 or PLPP5 or PLPP3.
- 7.8468e-07 prot_Q92539 [extracellular] + pmet_HMR_0597 [cytosol] -> 1,2-diacylglycerol-LD-PC pool [cytosol] + Pi [cytosol]. (No1), encoded by LPIN2.
- 1,2-diacylglycerol-LD-PC pool + CDP-choline + H+ -> pmet_HMR_0625 in the cytosol. (arm), encoded by CHPT1 or CEPT1.
- 0.99562 prot_Q8WUD6 [extracellular] + pmet_HMR_0625 [cytosol] -> CMP [cytosol] + PC-LD pool [cytosol]. (No1), encoded by CHPT1.
- PC-LD pool [cytosol] + serine [cytosol] + 0.00033333 prot_P48651 [extracellular] -> choline [cytosol] + PS-LD pool [cytosol]. (No1), encoded by PTDSS1.
- ATP + choline -> pmet_HMR_0636 in the cytosol. (arm), encoded by CHKB or CHKA.
- pmet_HMR_0636 [cytosol] + 3.6155e-06 prot_Q9Y259 [extracellular] -> ADP [cytosol] + H+ [cytosol] + phosphocholine [cytosol]. (No1), encoded by CHKB.
- CTP [cytosol] + H+ [cytosol] + phosphocholine [cytosol] + 8.3417e-06 prot_P49585 [extracellular] -> CDP-choline [cytosol] + PPi [cytosol]. (No1), encoded by PCYT1A.
- 1,2-diacylglycerol-bile-PC pool + CDP-choline + H+ -> pmet_HMR_0468 in the cytosol. (arm), encoded by CHPT1 or CEPT1.
- pmet_HMR_0468 [cytosol] + 0.99562 prot_Q8WUD6 [extracellular] -> bile-PC pool [cytosol] + CMP [cytosol]. (No1), encoded by CHPT1.
- 0.0046975 prot_Q9Y6K0 [extracellular] + pmet_HMR_0468 [cytosol] -> bile-PC pool [cytosol] + CMP [cytosol]. (No2), encoded by CEPT1.
- pmet_HMR_0636 [cytosol] + 3.6155e-06 prot_P35790 [extracellular] -> ADP [cytosol] + H+ [cytosol] + phosphocholine [cytosol]. (No2), encoded by CHKA.
- H+ [cytosol] + PS-LD pool [cytosol] + 0.0052083 prot_Q9UG56 [extracellular] -> CO2 [cytosol] + PE-LD pool [cytosol]. (No1), encoded by PISD.
- PE-LD pool [cytosol] + serine [cytosol] + 0.00033333 prot_Q9BVG9 [extracellular] -> ethanolamine [cytosol] + PS-LD pool [cytosol]. (No1), encoded by PTDSS2.
- ATP + ethanolamine -> pmet_HMR_0648 in the cytosol. (arm), encoded by CHKB or CHKA or ETNK1.
- 5.1071e-06 prot_Q9Y259 [extracellular] + pmet_HMR_0648 [cytosol] -> ADP [cytosol] + ethanolamine-phosphate [cytosol] + H+ [cytosol]. (No1), encoded by CHKB.
- CTP [cytosol] + ethanolamine-phosphate [cytosol] + H+ [cytosol] + 0.0011111 prot_Q99447 [extracellular] -> CDP-ethanolamine [cytosol] + PPi [cytosol]. (No1), encoded by PCYT2.
- 1,2-diacylglycerol-LD-PE pool + CDP-ethanolamine -> pmet_HMR_0614 in the cytosol. (arm), encoded by CEPT1 or SELENOI.
- 0.0046975 prot_Q9Y6K0 [extracellular] + pmet_HMR_0614 [cytosol] -> CMP [cytosol] + PE-LD pool [cytosol]. (No1), encoded by CEPT1.
- H2O + PE-LD pool -> pmet_HMR_0642 in the cytosol. (arm), encoded by PLD3 or PLD2 or PLD4.
- 0.00029869 prot_Q8IV08 [extracellular] + pmet_HMR_0642 [cytosol] -> ethanolamine [cytosol] + phosphatidate-LD-PE pool [cytosol]. (No1), encoded by PLD3.
- H2O + phosphatidate-LD-PE pool -> pmet_HMR_0598 in the cytosol. (arm), encoded by LPIN2 or PLPPR2 or LPIN1 or PLPP2 or PLPP5 or PLPP3.
- 7.8468e-07 prot_Q92539 [extracellular] + pmet_HMR_0598 [cytosol] -> 1,2-diacylglycerol-LD-PE pool [cytosol] + Pi [cytosol]. (No1), encoded by LPIN2.
- 7.8468e-07 prot_Q96GM1 [extracellular] + pmet_HMR_0598 [cytosol] -> 1,2-diacylglycerol-LD-PE pool [cytosol] + Pi [cytosol]. (No2), encoded by PLPPR2.
- 7.8468e-07 prot_Q14693 [extracellular] + pmet_HMR_0598 [cytosol] -> 1,2-diacylglycerol-LD-PE pool [cytosol] + Pi [cytosol]. (No3), encoded by LPIN1.
- 7.8468e-07 prot_O43688 [extracellular] + pmet_HMR_0598 [cytosol] -> 1,2-diacylglycerol-LD-PE pool [cytosol] + Pi [cytosol]. (No4), encoded by PLPP2.
- 7.8468e-07 prot_Q8NEB5 [extracellular] + pmet_HMR_0598 [cytosol] -> 1,2-diacylglycerol-LD-PE pool [cytosol] + Pi [cytosol]. (No5), encoded by PLPP5.
- 7.8468e-07 prot_O14495 [extracellular] + pmet_HMR_0598 [cytosol] -> 1,2-diacylglycerol-LD-PE pool [cytosol] + Pi [cytosol]. (No6), encoded by PLPP3.
- 0.00029869 prot_O14939 [extracellular] + pmet_HMR_0642 [cytosol] -> ethanolamine [cytosol] + phosphatidate-LD-PE pool [cytosol]. (No2), encoded by PLD2.
- 0.00029869 prot_Q96BZ4 [extracellular] + pmet_HMR_0642 [cytosol] -> ethanolamine [cytosol] + phosphatidate-LD-PE pool [cytosol]. (No3), encoded by PLD4.
- H2O + PE-LD pool -> pmet_HMR_0643 in the cytosol. (arm), encoded by PLA2G4A or PLA2G12A or PLA2G4D or JMJD7-PLA2G4B or PLAAT3 or PLA2G6 or PLA2G4B.
- 1.3275e-08 prot_P47712 [extracellular] + pmet_HMR_0643 [cytosol] -> 1-acyl-PE pool [cytosol] + fatty acid-LD-PE pool [cytosol]. (No1), encoded by PLA2G4A.
- 1-acyl-PE pool + acyl-CoA-LD-PE pool -> pmet_HMR_0644 in the cytosol. (arm), encoded by LPCAT2 or LPCAT3 or LPCAT1 or LPCAT4.
- 0.00038389 prot_Q7L5N7 [extracellular] + pmet_HMR_0644 [cytosol] -> CoA [cytosol] + PE-LD pool [cytosol]. (No1), encoded by LPCAT2.
- PE-LD pool [cytosol] + SAM [cytosol] + 9.7012e-06 prot_Q9UBM1 [extracellular] -> PE-NME-LD pool [cytosol] + SAH [cytosol]. (No1), encoded by PEMT.
- PE-NME-LD pool [cytosol] + SAM [cytosol] + 9.7012e-06 prot_Q9UBM1 [extracellular] -> H+ [cytosol] + PPE-NME2-LD pool [cytosol] + SAH [cytosol]. (No1), encoded by PEMT.
- H+ [cytosol] + PPE-NME2-LD pool [cytosol] + SAM [cytosol] + 9.7012e-06 prot_Q9UBM1 [extracellular] -> PC-LD pool [cytosol] + SAH [cytosol]. (No1), encoded by PEMT.
- H2O + PC-LD pool -> pmet_HMR_0629 in the cytosol. (arm), encoded by PLD3 or PLD2 or PLD4 or PLD6.
- pmet_HMR_0629 [cytosol] + 0.00029869 prot_Q8IV08 [extracellular] -> choline [cytosol] + phosphatidate-LD-PC pool [cytosol]. (No1), encoded by PLD3.
- pmet_HMR_0629 [cytosol] + 0.00029869 prot_O14939 [extracellular] -> choline [cytosol] + phosphatidate-LD-PC pool [cytosol]. (No2), encoded by PLD2.
- pmet_HMR_0629 [cytosol] + 0.00029869 prot_Q96BZ4 [extracellular] -> choline [cytosol] + phosphatidate-LD-PC pool [cytosol]. (No3), encoded by PLD4.
- pmet_HMR_0629 [cytosol] + 2.2011e-08 prot_Q8N2A8 [extracellular] -> choline [cytosol] + phosphatidate-LD-PC pool [cytosol]. (No4), encoded by PLD6.
- H2O + PC-LD pool -> pmet_HMR_0630 in the cytosol. (arm), encoded by PLA2G4A or PLA2G12A or PLA2G4D or JMJD7-PLA2G4B or PLAAT3 or PLA2G6 or PLA2G4B.
- 1.3275e-08 prot_P47712 [extracellular] + pmet_HMR_0630 [cytosol] -> 2-lysolecithin pool [cytosol] + fatty acid-LD-PC pool [cytosol]. (No1), encoded by PLA2G4A.
- 2-lysolecithin pool + acyl-CoA-LD-PC pool -> pmet_HMR_0632 in the cytosol. (arm), encoded by LPCAT2 or LPCAT3 or LPCAT1 or LPCAT4.
- 0.00038389 prot_Q7L5N7 [extracellular] + pmet_HMR_0632 [cytosol] -> CoA [cytosol] + PC-LD pool [cytosol]. (No1), encoded by LPCAT2.
- cholesterol [cytosol] + PC-LD pool [cytosol] + 3.3102e-06 prot_P04180 [extracellular] -> 2-lysolecithin pool [cytosol] + cholesterol-ester pool [cytosol]. (No1), encoded by LCAT.
- 2-lysolecithin pool + H2O -> pmet_HMR_0633 in the cytosol. (arm), encoded by LYPLA2 or PNPLA6 or PLA2G15 or PLA2G4A or LYPLA1 or PNPLA7 or PNPLA8 or CLCF1.
- pmet_HMR_0633 [cytosol] + 1.5964e-07 prot_O95372 [extracellular] -> fatty acid-LD-PC pool [cytosol] + sn-glycerol-3-PC [cytosol]. (No1), encoded by LYPLA2.
- H2O [cytosol] + sn-glycerol-3-PC [cytosol] + 1.2626e-06 prot_Q9NPB8 [extracellular] -> choline [cytosol] + H+ [cytosol] + sn-glycerol-3-phosphate [cytosol]. (No1), encoded by GPCPD1.
- H2O [cytosol] + sn-glycerol-3-PC [cytosol] + 1.2626e-06 prot_Q9NPB8 [extracellular] -> choline [cytosol] + H+ [cytosol] + Glycerol 2-Phosphate [cytosol]. Glycerophosphocholine Phosphodiesterase (No1), encoded by GPCPD1.
- pmet_HMR_0633 [cytosol] + 4.6962e-06 prot_Q8IY17 [extracellular] -> fatty acid-LD-PC pool [cytosol] + sn-glycerol-3-PC [cytosol]. (No2), encoded by PNPLA6.
- 1.4172e-07 prot_Q8NCC3 [extracellular] + pmet_HMR_0633 [cytosol] -> fatty acid-LD-PC pool [cytosol] + sn-glycerol-3-PC [cytosol]. (No3), encoded by PLA2G15.
- 1.3275e-08 prot_P47712 [extracellular] + pmet_HMR_0633 [cytosol] -> fatty acid-LD-PC pool [cytosol] + sn-glycerol-3-PC [cytosol]. (No4), encoded by PLA2G4A.
- pmet_HMR_0633 [cytosol] + 1.5964e-07 prot_O75608 [extracellular] -> fatty acid-LD-PC pool [cytosol] + sn-glycerol-3-PC [cytosol]. (No5), encoded by LYPLA1.
- pmet_HMR_0633 [cytosol] + 4.2735e-08 prot_Q6ZV29 [extracellular] -> fatty acid-LD-PC pool [cytosol] + sn-glycerol-3-PC [cytosol]. (No6), encoded by PNPLA7.
- pmet_HMR_0633 [cytosol] + 4.6962e-06 prot_Q9NP80 [extracellular] -> fatty acid-LD-PC pool [cytosol] + sn-glycerol-3-PC [cytosol]. (No7), encoded by PNPLA8.
- pmet_HMR_0633 [cytosol] + 1.3275e-08 prot_Q9UBD9 [extracellular] -> fatty acid-LD-PC pool [cytosol] + sn-glycerol-3-PC [cytosol]. (No8), encoded by CLCF1.
- 2-lysolecithin pool [cytosol] + H2O [cytosol] + 1.3275e-08 prot_P47712 [extracellular] -> H+ [cytosol] + sn-glycerol-3-PC [cytosol] + R Total [cytosol]. Lysophospholipase (No1), encoded by PLA2G4A.
- 0.00038389 prot_Q6P1A2 [extracellular] + pmet_HMR_0632 [cytosol] -> CoA [cytosol] + PC-LD pool [cytosol]. (No2), encoded by LPCAT3.
- 0.00038389 prot_Q8NF37 [extracellular] + pmet_HMR_0632 [cytosol] -> CoA [cytosol] + PC-LD pool [cytosol]. (No3), encoded by LPCAT1.
- 0.00038389 prot_Q643R3 [extracellular] + pmet_HMR_0632 [cytosol] -> CoA [cytosol] + PC-LD pool [cytosol]. (No4), encoded by LPCAT4.
- 1.3275e-08 prot_Q9BZM1 [extracellular] + pmet_HMR_0630 [cytosol] -> 2-lysolecithin pool [cytosol] + fatty acid-LD-PC pool [cytosol]. (No2), encoded by PLA2G12A.
- 1.3275e-08 prot_Q86XP0 [extracellular] + pmet_HMR_0630 [cytosol] -> 2-lysolecithin pool [cytosol] + fatty acid-LD-PC pool [cytosol]. (No3), encoded by PLA2G4D.
- 0.00025253 prot_P53816 [extracellular] + pmet_HMR_0630 [cytosol] -> 2-lysolecithin pool [cytosol] + fatty acid-LD-PC pool [cytosol]. (No4), encoded by PLAAT3.
- 1.3275e-08 prot_O60733 [extracellular] + pmet_HMR_0630 [cytosol] -> 2-lysolecithin pool [cytosol] + fatty acid-LD-PC pool [cytosol]. (No5), encoded by PLA2G6.
- 1.3275e-08 prot_P0C869 [extracellular] + pmet_HMR_0630 [cytosol] -> 2-lysolecithin pool [cytosol] + fatty acid-LD-PC pool [cytosol]. (No6), encoded by PLA2G4B.
- 0.00038389 prot_Q6P1A2 [extracellular] + pmet_HMR_0644 [cytosol] -> CoA [cytosol] + PE-LD pool [cytosol]. (No2), encoded by LPCAT3.
- 0.00038389 prot_Q8NF37 [extracellular] + pmet_HMR_0644 [cytosol] -> CoA [cytosol] + PE-LD pool [cytosol]. (No3), encoded by LPCAT1.
- 0.00038389 prot_Q643R3 [extracellular] + pmet_HMR_0644 [cytosol] -> CoA [cytosol] + PE-LD pool [cytosol]. (No4), encoded by LPCAT4.
- 1-acyl-PE pool + H+ + H2O -> pmet_HMR_0645 in the cytosol. (arm), encoded by LYPLA2 or PNPLA6 or PLA2G15 or PLA2G4A or LYPLA1 or PNPLA7 or PNPLA8 or CLCF1.
- 1.5964e-07 prot_O95372 [extracellular] + pmet_HMR_0645 [cytosol] -> fatty acid-LD-PE pool [cytosol] + sn-glycerol-3-PE [cytosol]. (No1), encoded by LYPLA2.
- H2O [cytosol] + sn-glycerol-3-PE [cytosol] + 1.2626e-06 prot_Q9NPB8 [extracellular] -> ethanolamine [cytosol] + H+ [cytosol] + sn-glycerol-3-phosphate [cytosol]. (No1), encoded by GPCPD1.
- 4.6962e-06 prot_Q8IY17 [extracellular] + pmet_HMR_0645 [cytosol] -> fatty acid-LD-PE pool [cytosol] + sn-glycerol-3-PE [cytosol]. (No2), encoded by PNPLA6.
- 1.4172e-07 prot_Q8NCC3 [extracellular] + pmet_HMR_0645 [cytosol] -> fatty acid-LD-PE pool [cytosol] + sn-glycerol-3-PE [cytosol]. (No3), encoded by PLA2G15.
- 1.3275e-08 prot_P47712 [extracellular] + pmet_HMR_0645 [cytosol] -> fatty acid-LD-PE pool [cytosol] + sn-glycerol-3-PE [cytosol]. (No4), encoded by PLA2G4A.
- 1.5964e-07 prot_O75608 [extracellular] + pmet_HMR_0645 [cytosol] -> fatty acid-LD-PE pool [cytosol] + sn-glycerol-3-PE [cytosol]. (No5), encoded by LYPLA1.
- 4.2735e-08 prot_Q6ZV29 [extracellular] + pmet_HMR_0645 [cytosol] -> fatty acid-LD-PE pool [cytosol] + sn-glycerol-3-PE [cytosol]. (No6), encoded by PNPLA7.
- 4.6962e-06 prot_Q9NP80 [extracellular] + pmet_HMR_0645 [cytosol] -> fatty acid-LD-PE pool [cytosol] + sn-glycerol-3-PE [cytosol]. (No7), encoded by PNPLA8.
- 1.3275e-08 prot_Q9UBD9 [extracellular] + pmet_HMR_0645 [cytosol] -> fatty acid-LD-PE pool [cytosol] + sn-glycerol-3-PE [cytosol]. (No8), encoded by CLCF1.
- 1.3275e-08 prot_Q9BZM1 [extracellular] + pmet_HMR_0643 [cytosol] -> 1-acyl-PE pool [cytosol] + fatty acid-LD-PE pool [cytosol]. (No2), encoded by PLA2G12A.
- 1.3275e-08 prot_Q86XP0 [extracellular] + pmet_HMR_0643 [cytosol] -> 1-acyl-PE pool [cytosol] + fatty acid-LD-PE pool [cytosol]. (No3), encoded by PLA2G4D.
- 0.00025253 prot_P53816 [extracellular] + pmet_HMR_0643 [cytosol] -> 1-acyl-PE pool [cytosol] + fatty acid-LD-PE pool [cytosol]. (No4), encoded by PLAAT3.
- 1.3275e-08 prot_O60733 [extracellular] + pmet_HMR_0643 [cytosol] -> 1-acyl-PE pool [cytosol] + fatty acid-LD-PE pool [cytosol]. (No5), encoded by PLA2G6.
- 1.3275e-08 prot_P0C869 [extracellular] + pmet_HMR_0643 [cytosol] -> 1-acyl-PE pool [cytosol] + fatty acid-LD-PE pool [cytosol]. (No6), encoded by PLA2G4B.
- 0.0046975 prot_Q9C0D9 [extracellular] + pmet_HMR_0614 [cytosol] -> CMP [cytosol] + PE-LD pool [cytosol]. (No2), encoded by SELENOI.
- 1,2-diacylglycerol-LD-PS pool + CDP-ethanolamine -> pmet_HMR_0615 in the cytosol. (arm), encoded by CEPT1 or SELENOI.
- 0.0046975 prot_Q9Y6K0 [extracellular] + pmet_HMR_0615 [cytosol] -> CMP [cytosol] + H+ [cytosol] + PE-PS-LD pool [cytosol]. (No1), encoded by CEPT1.
- CO2 [cytosol] + PE-PS-LD pool [cytosol] + 0.0052083 prot_Q9UG56 [extracellular] -> PS-LD pool [cytosol]. (No1), encoded by PISD.
- H2O + PS-LD pool -> pmet_HMR_0660 in the cytosol. (arm), encoded by PLD3 or PLD2 or PLD4.
- 0.00029869 prot_Q8IV08 [extracellular] + pmet_HMR_0660 [cytosol] -> phosphatidate-LD-PS pool [cytosol] + serine [cytosol]. (No1), encoded by PLD3.
- H2O + phosphatidate-LD-PS pool -> pmet_HMR_0599 in the cytosol. (arm), encoded by LPIN2 or PLPPR2 or LPIN1 or PLPP2 or PLPP5 or PLPP3.
- 7.8468e-07 prot_Q92539 [extracellular] + pmet_HMR_0599 [cytosol] -> 1,2-diacylglycerol-LD-PS pool [cytosol] + Pi [cytosol]. (No1), encoded by LPIN2.
- 7.8468e-07 prot_Q96GM1 [extracellular] + pmet_HMR_0599 [cytosol] -> 1,2-diacylglycerol-LD-PS pool [cytosol] + Pi [cytosol]. (No2), encoded by PLPPR2.
- 7.8468e-07 prot_Q14693 [extracellular] + pmet_HMR_0599 [cytosol] -> 1,2-diacylglycerol-LD-PS pool [cytosol] + Pi [cytosol]. (No3), encoded by LPIN1.
- 7.8468e-07 prot_O43688 [extracellular] + pmet_HMR_0599 [cytosol] -> 1,2-diacylglycerol-LD-PS pool [cytosol] + Pi [cytosol]. (No4), encoded by PLPP2.
- 7.8468e-07 prot_Q8NEB5 [extracellular] + pmet_HMR_0599 [cytosol] -> 1,2-diacylglycerol-LD-PS pool [cytosol] + Pi [cytosol]. (No5), encoded by PLPP5.
- 7.8468e-07 prot_O14495 [extracellular] + pmet_HMR_0599 [cytosol] -> 1,2-diacylglycerol-LD-PS pool [cytosol] + Pi [cytosol]. (No6), encoded by PLPP3.
- 0.00029869 prot_O14939 [extracellular] + pmet_HMR_0660 [cytosol] -> phosphatidate-LD-PS pool [cytosol] + serine [cytosol]. (No2), encoded by PLD2.
- 0.00029869 prot_Q96BZ4 [extracellular] + pmet_HMR_0660 [cytosol] -> phosphatidate-LD-PS pool [cytosol] + serine [cytosol]. (No3), encoded by PLD4.
- 0.0046975 prot_Q9C0D9 [extracellular] + pmet_HMR_0615 [cytosol] -> CMP [cytosol] + H+ [cytosol] + PE-PS-LD pool [cytosol]. (No2), encoded by SELENOI.
- 5.1071e-06 prot_P35790 [extracellular] + pmet_HMR_0648 [cytosol] -> ADP [cytosol] + ethanolamine-phosphate [cytosol] + H+ [cytosol]. (No2), encoded by CHKA.
- pmet_HMR_0648 [cytosol] + 1.7361 prot_Q9HBU6 [extracellular] -> ADP [cytosol] + ethanolamine-phosphate [cytosol] + H+ [cytosol]. (No3), encoded by ETNK1.
- 0.0046975 prot_Q9Y6K0 [extracellular] + pmet_HMR_0625 [cytosol] -> CMP [cytosol] + PC-LD pool [cytosol]. (No2), encoded by CEPT1.
- 7.8468e-07 prot_Q96GM1 [extracellular] + pmet_HMR_0597 [cytosol] -> 1,2-diacylglycerol-LD-PC pool [cytosol] + Pi [cytosol]. (No2), encoded by PLPPR2.
- 7.8468e-07 prot_Q14693 [extracellular] + pmet_HMR_0597 [cytosol] -> 1,2-diacylglycerol-LD-PC pool [cytosol] + Pi [cytosol]. (No3), encoded by LPIN1.
- 7.8468e-07 prot_O43688 [extracellular] + pmet_HMR_0597 [cytosol] -> 1,2-diacylglycerol-LD-PC pool [cytosol] + Pi [cytosol]. (No4), encoded by PLPP2.
- 7.8468e-07 prot_Q8NEB5 [extracellular] + pmet_HMR_0597 [cytosol] -> 1,2-diacylglycerol-LD-PC pool [cytosol] + Pi [cytosol]. (No5), encoded by PLPP5.
- 7.8468e-07 prot_O14495 [extracellular] + pmet_HMR_0597 [cytosol] -> 1,2-diacylglycerol-LD-PC pool [cytosol] + Pi [cytosol]. (No6), encoded by PLPP3.
- 1.4172e-07 prot_Q9NUQ2 [extracellular] + pmet_HMR_0589 [cytosol] -> CoA [cytosol] + phosphatidate-LD-PC pool [cytosol]. (No2), encoded by AGPAT5.
- 1.4172e-07 prot_Q9NRZ7 [extracellular] + pmet_HMR_0589 [cytosol] -> CoA [cytosol] + phosphatidate-LD-PC pool [cytosol]. (No3), encoded by AGPAT3.
- 1.4172e-07 prot_O15120 [extracellular] + pmet_HMR_0589 [cytosol] -> CoA [cytosol] + phosphatidate-LD-PC pool [cytosol]. (No4), encoded by AGPAT2.
- 1.4172e-07 prot_Q6ZNC8 [extracellular] + pmet_HMR_0589 [cytosol] -> CoA [cytosol] + phosphatidate-LD-PC pool [cytosol]. (No5), encoded by MBOAT1.